One subsystem of iDT1278_n (alexander-alleman/Azotobactervinelandii_metabolicmodel), a genome-scale metabolic model of an organism or community that the file does not name: 3 reactions and 3 genes.
The model file names no subsystems; reactions are grouped by the subsystem or pathway that their identifiers have in BiGG, VMH, KEGG or MetaCyc, so a group may be only a fragment of its pathway.

1. UDP-N-acetylglucosamine-N-acetylmuramyl-(pentapeptide)pyrophosphoryl-undecaprenol N-acetylglucosamine transferase, EC 2.4.1.227
   UDP-N-acetyl-D-glucosamine + Undecaprenyl-diphospho-N-acetylmuramoyl-L-alanyl-gamma-D-glutamyl-L-lysyl-D-alanyl-D-alanine -> H+ + UDP + Undecaprenyl-diphospho-N-acetylmuramoyl-(N-acetylglucosamine)-L-alanyl-gamma-D-glutamyl-L-lysyl-D-alanyl-D-alanine  (cytosol)
   Genes: Avin_13220

2. UDP N acetylmuramoyl L alanyl D glutamyl L lysyl D alanyl D alanine synthetase alpha glutamate, EC 6.3.2.10
   ATP + D-Alanyl-D-alanine + UDP-N-acetylmuramoyl-L-alanyl-D-glutamyl-L-lysine -> H+ + ADP + Phosphate + UDP-N-acetylmuramoyl-L-alanyl-D-glutamyl-L-lysyl-D-alanyl-D-alanine  (cytosol)
   Genes: Avin_13250

3. Phospho N acetylmuramoyl pentapeptide transferase alpha glutamate, EC 2.7.8.13
   Undecaprenyl phosphate + UDP-N-acetylmuramoyl-L-alanyl-D-glutamyl-L-lysyl-D-alanyl-D-alanine -> UMP + Undecaprenyl-diphospho-N-acetylmuramoyl-L-alanyl-D-glutamyl-L-lysyl-D-alanyl-D-alanine  (cytosol)
   Genes: Avin_12940

Subsystem: Peptidoglycan Metabolism